One subsystem of Path2Models BMID000000140744, a genome-scale metabolic model of Pasteurella multocida 36950: 21 reactions and 35 genes.
The model assigns no subsystems; reactions are grouped by the KEGG pathway of their KEGG reaction, so a group may be only a fragment of its pathway. Arrows are two-way because the pipeline did not curate directions.

- D-fructofuranose 1,6-bisphosphate(4-) <=> D-glyceraldehyde 3-phosphate + glycerone phosphate in the intracellular. D-fructose-1,6-bisphosphate D-glyceraldehyde-3-phosphate-lyase (glycerone-phosphate-forming) (EC 4.1.2.13), encoded by Pmu_14730 or Pmu_16210 or MetaCyc_GJSX_1455_MONOMER or MetaCyc_GJSX_1602_MONOMER or MetaCyc_GJSX_1917_MONOMER. KEGG R01068, R01070.
- glycerone phosphate <=> D-glyceraldehyde 3-phosphate in the intracellular. D-glyceraldehyde-3-phosphate aldose-ketose-isomerase (EC 5.3.1.1), encoded by Pmu_19740 or Pmu_21400 or MetaCyc_GJSX_1952_MONOMER or MetaCyc_GJSX_1456_MONOMER. KEGG R01015.
- D-glyceraldehyde + glycerone phosphate <=> D-fructofuranose 1-phosphate(2-) in the intracellular. D-Fructose 1-phosphate D-glyceraldehyde-3-phosphate-lyase (EC 4.1.2.13), encoded by Pmu_14730 or Pmu_16210 or MetaCyc_GJSX_1455_MONOMER or MetaCyc_GJSX_1602_MONOMER or MetaCyc_GJSX_1917_MONOMER. KEGG R02568.
- 2 H(+) + Protein histidine + D-fructofuranose 1-phosphate(2-) <=> beta-D-fructofuranose + Protein N(pi)-phospho-L-histidine in the intracellular. Protein-N(pai)-phosphohistidine:sugar N(pai)-phosphotransferase (EC 2.7.1.69), encoded by Pmu_15380 or Pmu_15400. KEGG R03232.
- 2 H(+) + Protein histidine + D-sorbitol-6-phosphate <=> D-mannitol + Protein N(pi)-phospho-L-histidine in the intracellular. Protein-N(pai)-phosphohistidine:sugar N(pai)-phosphotransferase (EC 2.7.1.69), encoded by Pmu_00950. KEGG R02704.
- 2 H(+) + D-mannopyranose 6-phosphate(2-) + Protein histidine <=> D-mannopyranose + Protein N(pi)-phospho-L-histidine in the intracellular. Protein-N(pai)-phosphohistidine:sugar N(pai)-phosphotransferase (EC 2.7.1.69), encoded by Pmu_09170 or Pmu_09180 or Pmu_09190. KEGG R02630.
- 2 H(+) + D-glucitol 6-phosphate + Protein histidine <=> D-glucitol + Protein N(pi)-phospho-L-histidine in the intracellular. Protein-N(pai)-phosphohistidine:sugar N(pai)-phosphotransferase (EC 2.7.1.69), encoded by Pmu_13730 or Pmu_13740 or Pmu_13750. KEGG R05820.
- H(+) + D-mannopyranose 6-phosphate(2-) + ADP <=> D-mannopyranose + ATP in the intracellular. ATP:D-mannose 6-phosphotransferase (EC 2.7.1.1, 2.7.1.7), encoded by Pmu_09170 or Pmu_09180 or Pmu_09190. KEGG R01326.
- alpha-D-glucose <=> beta-D-fructofuranose in the intracellular. alpha-D-Glucose aldose-ketose-isomerase (EC 5.3.1.5), encoded by Pmu_16130. KEGG R00878.
- H(+) + ADP + beta-D-fructofuranose 6-phosphate(2-) <=> beta-D-fructofuranose + ATP in the intracellular. ATP:D-fructose 6-phosphotransferase (EC 2.7.1.1, 2.7.1.4), encoded by Pmu_14850 or Pmu_16230. KEGG R00760, R00867.
- H(+) + ADP + D-fructofuranose 1-phosphate(2-) <=> beta-D-fructofuranose + ATP in the intracellular. ATP:D-fructose 1-phosphotransferase (EC 2.7.1.3), encoded by Pmu_15380 or Pmu_15400. KEGG R00866.
- H(+) + D-fructofuranose 1,6-bisphosphate(4-) + ADP <=> ATP + D-fructofuranose 1-phosphate(2-) in the intracellular. ATP:D-fructose-1-phosphate 6-phosphotransferase (EC 2.7.1.56), encoded by Pmu_15390 or MetaCyc_GJSX_1520_MONOMER. KEGG R02071.
- H(+) + D-fructofuranose 1,6-bisphosphate(4-) + ADP <=> ATP + beta-D-fructofuranose 6-phosphate(2-) in the intracellular. ATP:D-fructose-6-phosphate 1-phosphotransferase (EC 2.7.1.11), encoded by Pmu_12510 or Pmu_02450 or Pmu_17360 or MetaCyc_GJSX_1237_MONOMER. KEGG R00756, R04779.
- H2O + D-fructofuranose 1,6-bisphosphate(4-) <=> beta-D-fructofuranose 6-phosphate(2-) + phosphate in the intracellular. D-Fructose-1,6-bisphosphate 1-phosphohydrolase (EC 3.1.3.11), encoded by Pmu_02450 or Pmu_17360 or Pmu_12510 or MetaCyc_GJSX_238_MONOMER. KEGG R00762, R04780.
- H(+) + NADH(2-) + beta-D-fructofuranose 6-phosphate(2-) <=> NAD(+) + D-sorbitol-6-phosphate in the intracellular. D-Mannitol-1-phosphate:NAD+ 5-oxidoreductase (EC 1.1.1.140, 1.1.1.17), encoded by Pmu_00940 or MetaCyc_GJSX_1360_MONOMER. KEGG R00758, R02703.
- H(+) + NADH(2-) + beta-D-fructofuranose 6-phosphate(2-) <=> D-glucitol 6-phosphate + NAD(+) in the intracellular. D-sorbitol-6-phosphate:NAD 2-oxidoreductase (EC 1.1.1.140), encoded by Pmu_13760. KEGG R05607, R07133.
- beta-D-fructofuranose 6-phosphate(2-) <=> D-mannopyranose 6-phosphate(2-) in the intracellular. D-mannose-6-phosphate aldose-ketose-isomerase (EC 5.3.1.8), encoded by Pmu_09140 or MetaCyc_GJSX_900_MONOMER. KEGG R00772, R01819.
- alpha-D-mannose 1-phosphate(2-) <=> D-mannopyranose 6-phosphate(2-) in the intracellular. D-mannose 6-phosphate 1,6-phosphomutase (EC 5.4.2.8), encoded by Pmu_00800 or MetaCyc_GJSX_79_MONOMER. KEGG R01818.
- H(+) + D-fructofuranose 1,6-bisphosphate(4-) + phosphate <=> diphosphate(3-) + beta-D-fructofuranose 6-phosphate(2-) in the intracellular. diphosphate:D-fructose-6-phosphate 1-phosphotransferase (EC 2.7.1.90), encoded by Pmu_02450 or Pmu_12510 or Pmu_17360 or MetaCyc_GJSX_1237_MONOMER. KEGG R00764, R02073.
- H(+) + GTP + alpha-D-mannose 1-phosphate(2-) <=> diphosphate(3-) + GDP-alpha-D-mannose in the intracellular. GTP:alpha-D-mannose-1-phosphate guanylyltransferase (EC 2.7.7.13), no gene assigned. KEGG R00885.
- L-rhamnofuranose <=> L-rhamnopyranose in the intracellular. R02438, no gene assigned. KEGG R02438.

Subsystem: Fructose and mannose metabolism